One subsystem of GCF_964242285.1 (pascalaldo/bigg_models_data), a genome-scale metabolic model of an organism or community that the file does not name: 13 reactions and 20 genes.
The model file names no subsystems; reactions are grouped by the subsystem or pathway that their identifiers have in BiGG, VMH, KEGG or MetaCyc, so a group may be only a fragment of its pathway.

reaction | equation | compartment | EC | gene rule | PMID
Aspartate kinase | L-Aspartate + ATP <=> 4-Phospho-L-aspartate + ADP | cytosol | 2.7.2.4 | CLOINNGCF_964242285_06405 or CLOINNGCF_964242285_10625 or CLOINNGCF_964242285_17040 or CLOINNGCF_964242285_20390 | -
Aspartate-semialdehyde dehydrogenase | L-Aspartate 4-semialdehyde + NADP+ + Phosphate <=> 4-Phospho-L-aspartate + H+ + NADPH | cytosol | 1.2.1.11 | CLOINNGCF_964242285_17045 | -
Homoserine dehydrogenase (NADPH) | L-Homoserine + NADP+ <=> L-Aspartate 4-semialdehyde + H+ + NADPH | cytosol | 1.1.1.3 | CLOINNGCF_964242285_17035 | -
Dihydrodipicolinate synthase | L-Aspartate 4-semialdehyde + Pyruvate => 2,3-Dihydrodipicolinate + 2 H2O + H+ | cytosol | - | CLOINNGCF_964242285_01165 or CLOINNGCF_964242285_05440 or CLOINNGCF_964242285_06415 | -
Dihydrodipicolinate reductase (NADPH) | 2,3-Dihydrodipicolinate + H+ + NADPH => NADP+ + 2,3,4,5-Tetrahydrodipicolinate | cytosol | 1.3.1.26 | CLOINNGCF_964242285_06420 | -
Tetrahydrodipicolinate succinylase | H2O + Succinyl-CoA + 2,3,4,5-Tetrahydrodipicolinate => CoA + N-Succinyl-2-L-amino-6-oxoheptanedioate | cytosol | 2.3.1.117 | CLOINNGCF_964242285_06425 | -
Succinyldiaminopimelate transaminase | 2-Oxoglutarate + N-Succinyl-LL-2,6-diaminoheptanedioate <=> L-Glutamate + N-Succinyl-2-L-amino-6-oxoheptanedioate | cytosol | 2.6.1.17 | CLOINNGCF_964242285_07210 or CLOINNGCF_964242285_19655 | -
Homoserine kinase | ATP + L-Homoserine => ADP + H+ + O-Phospho-L-homoserine | cytosol | 2.7.1.39 | CLOINNGCF_964242285_17025 | -
Threonine synthase | H2O + O-Phospho-L-homoserine => Phosphate + L-Threonine | cytosol | 4.2.3.1 | CLOINNGCF_964242285_17030 | -
Threonine aldolase | L-Threonine => Acetaldehyde + Glycine | cytosol | 4.1.2.48, 4.1.2.5 | CLOINNGCF_964242285_12695 | -
Succinyl-diaminopimelate desuccinylase | H2O + N-Succinyl-LL-2,6-diaminoheptanedioate => LL-2,6-Diaminoheptanedioate + Succinate | cytosol | 3.5.1.18 | CLOINNGCF_964242285_01110 or CLOINNGCF_964242285_06385 | -
Diaminopimelate epimerase | LL-2,6-Diaminoheptanedioate <=> Meso-2,6-Diaminoheptanedioate | cytosol | 5.1.1.7 | CLOINNGCF_964242285_06410 | -
Diaminopimelate decarboxylase | Meso-2,6-Diaminoheptanedioate + H+ => CO2 + L-Lysine | cytosol | 4.1.1.20 | CLOINNGCF_964242285_06400 | -

Genes: CLOINNGCF_964242285_17045, CLOINNGCF_964242285_06405, CLOINNGCF_964242285_10625, CLOINNGCF_964242285_17040, CLOINNGCF_964242285_20390, CLOINNGCF_964242285_06400, CLOINNGCF_964242285_06410, CLOINNGCF_964242285_06420, CLOINNGCF_964242285_01165, CLOINNGCF_964242285_05440, CLOINNGCF_964242285_06415, CLOINNGCF_964242285_17035, CLOINNGCF_964242285_17025, CLOINNGCF_964242285_01110, CLOINNGCF_964242285_06385, CLOINNGCF_964242285_07210, CLOINNGCF_964242285_19655, CLOINNGCF_964242285_06425, CLOINNGCF_964242285_12695, CLOINNGCF_964242285_17030

Subsystem: Threonine and Lysine Metabolism